A KEGG organism pathway
Organism: Corynebacterium sp. sy039 (Prokaryotes > Bacteria > Actinomycetota > Corynebacterium)
Genes are placed on KEGG's reference pathway by orthology. The organism may not use every step.

Reactions
Ammonia => L-Glutamine. ATP + L-Glutamate + Ammonia <=> ADP + Orthophosphate + L-Glutamine (R00253, EC 6.3.1.2). Catalysed by glutamine synthetase: FQV43_06635, glnA (FQV43_07190), glnA (FQV43_07240).
L-Glutamate <=> Ammonia. L-Glutamate + NADP+ + H2O <=> 2-Oxoglutarate + Ammonia + NADPH + H+ (R00248, EC 1.4.1.13). Catalysed by glutamate synthase (NADPH) large chain: gltB (FQV43_07195); glutamate synthase (NADPH) small chain: FQV43_07200.
L-Glutamine => L-Glutamate. 2 L-Glutamate + NADP+ <=> L-Glutamine + 2-Oxoglutarate + NADPH + H+ (R00114, EC 1.4.1.13). Catalysed by glutamate synthase (NADPH) large chain: gltB; glutamate synthase (NADPH) small chain: FQV43_07200.
CO2 => HCO3-. HCO3- + H+ <=> CO2 + H2O (R10092, EC 4.2.1.1). Catalysed by carbonic anhydrase: FQV43_01505.
2-Nitropropane => Nitrite. Ethylnitronate + Oxygen + Reduced FMN <=> Acetaldehyde + Nitrite + FMN + H2O (R00025, EC 1.13.12.16). Catalysed by nitronate monooxygenase: FQV43_03105.

The pathway described above: Nitrogen metabolism - Corynebacterium sp. sy039
KEGG pathway cory00910
Class: Metabolism > Energy metabolism
